sulfate activation for sulfonation in an organism or community that the file does not name
Subsystem of output (mishakula-group/BioEMMA_article), a genome-scale metabolic model of an organism or community that the file does not name. It holds 4 reactions and 3 genes.

- ATP + Sulfate ⇌ PPi + APS in the cytosol. ATP:sulfate adenylyltransferase (EC 2.7.7.4), encoded by BJKHBEAE_00803 and BJKHBEAE_00804. KEGG R00529; MetaNetX MNXR104240.
- ATP + APS → H+ + ADP + 3-phosphoadenylylsulfate in the cytosol. ATP:adenylylsulfate 3'-phosphotransferase (EC 2.7.1.25), encoded by BJKHBEAE_00802. KEGG R00509; MetaNetX MNXR95159.
- ATP + Selenate → PPi + H+ + Adenylylselenate in the cytosol. ATP:selenate adenylyltransferase (EC 2.7.7.4), encoded by BJKHBEAE_00803 and BJKHBEAE_00804. KEGG R04929; MetaNetX MNXR109227.
- ATP + Adenylylselenate → H+ + ADP + 3'-Phosphoadenylylselenate in the cytosol. ATP:adenylylsulfate 3'-phosphotransferase (EC 2.7.1.25), encoded by BJKHBEAE_00802. KEGG R04928; MetaNetX MNXR109226.